Reactions with no subsystem in an organism or community that the file does not name (part 2 of 3)
Subsystem of C_difficile_630 (cumbof/muODE), a genome-scale metabolic model of an organism or community that the file does not name. It holds 384 reactions and 114 genes.

reaction | equation | compartment | EC | gene rule | PMID
Xanthine ion-coupled transport | H+ [extracellular space] + XAN [extracellular space] <=> H+ [cytosol] + XAN [cytosol] | several | 2.A.40.-.- | - | -
transport of xanthine [extraorganism-cytosol](secondary symport) | H+ [extracellular space] + XAN [periplasm] <=> H+ [cytosol] + XAN [cytosol] | several | - | - | -
hypoxanthine:NAD+ oxidoreductase | H2O + NAD + HYXN <=> H+ + NADH + XAN | cytosol | 1.17.1.4 | - | -
Guanosine ion-coupled transport | H+ [extracellular space] + Guanosine [extracellular space] <=> H+ [cytosol] + Guanosine [cytosol] | several | - | NC_009089_1_2186 or NC_009089_1_2798 | -
transport of guanosine [extraorganism-cytosol](secondary symport) | H+ [extracellular space] + Guanosine [periplasm] <=> H+ [cytosol] + Guanosine [cytosol] | several | - | NC_009089_1_2186 or NC_009089_1_2798 | -
Na+/malate symporter | L-Malate [extracellular space] + 2 Na+ [extracellular space] <=> L-Malate [cytosol] + 2 Na+ [cytosol] | several | - | NC_009089_1_2829 or NC_009089_1_462 | -
Maltose permease MAL31 | 2 H+ [extracellular space] + L-Malate [extracellular space] <=> 2 H+ [cytosol] + L-Malate [cytosol] | several | 2.A.56.-.- | NC_009089_1_2829 or NC_009089_1_462 | -
transport of malate [extraorganism-cytosol](secondary symport) TDT family | H+ [extracellular space] + L-Malate [periplasm] <=> H+ [cytosol] + L-Malate [cytosol] | several | - | NC_009089_1_2829 or NC_009089_1_462 | -
phosphate Na+ symporter | Phosphate [extracellular space] + 2 Na+ [extracellular space] <=> Phosphate [cytosol] + 2 Na+ [cytosol] | several | - | NC_009089_1_3408 | -
Alanine-Sodium symporter | Na+ [extracellular space] + L-Alanine [extracellular space] <=> L-Alanine [cytosol] + Na+ [cytosol] | several | - | NC_009089_1_1752 or NC_009089_1_2362 or NC_009089_1_2511 or NC_009089_1_2949 | -
L-alanine transport in via proton symport | H+ [extracellular space] + L-Alanine [extracellular space] <=> H+ [cytosol] + L-Alanine [cytosol] | several | - | NC_009089_1_1752 or NC_009089_1_2362 or NC_009089_1_2511 or NC_009089_1_2949 | -
nonpolar-amino-acid-transporting ATPase | H2O [cytosol] + ATP [cytosol] + L-Methionine [extracellular space] => Phosphate [cytosol] + H+ [cytosol] + ADP [cytosol] + L-Methionine [cytosol] | several | 3.6.3.22 | NC_009089_1_1534 or NC_009089_1_1536 | -
L-methionine reversible transport via proton symport | H+ [extracellular space] + L-Methionine [extracellular space] <=> H+ [cytosol] + L-Methionine [cytosol] | several | - | - | -
Biotin ABC transporter | H2O [cytosol] + ATP [cytosol] + BIOT [extracellular space] => Phosphate [cytosol] + H+ [cytosol] + ADP [cytosol] + BIOT [cytosol] | several | - | - | -
Riboflavin permease | Riboflavin [extracellular space] <=> Riboflavin [cytosol] | several | - | NC_009089_1_2097 or NC_009089_1_3421 | -
D-glucose transport via PEP:Pyr PTS | Phosphoenolpyruvate [cytosol] + D-Glucose [extracellular space] => Pyruvate [cytosol] + D-glucose-6-phosphate [cytosol] | several | - | NC_009089_1_1374 or NC_009089_1_147 or NC_009089_1_2760 or NC_009089_1_3142 or NC_009089_1_3200 | -
PHEt6 | H+ [extracellular space] + L-Phenylalanine [extracellular space] <=> H+ [cytosol] + L-Phenylalanine [cytosol] | several | 2.A.3.1.- | - | -
SERt2 | H+ [extracellular space] + L-Serine [extracellular space] <=> H+ [cytosol] + L-Serine [cytosol] | several | 2.A.42.-.- | - | -
L-serine via sodium symport (periplasm) | Na+ [extracellular space] + L-Serine [extracellular space] <=> L-Serine [cytosol] + Na+ [cytosol] | several | - | - | -
L-Serine:glyoxylate aminotransferase | Glyoxalate + L-Serine <=> Glycine + Hydroxypyruvate | cytosol | 2.6.1.45 | - | -
glycine transport in/out via proton symport | H+ [extracellular space] + Glycine [extracellular space] <=> H+ [cytosol] + Glycine [cytosol] | several | 2.A.3.1.- | NC_009089_1_1752 or NC_009089_1_2362 or NC_009089_1_2511 | -
glycine transport in via sodium symport (periplasm) | Na+ [extracellular space] + Glycine [extracellular space] <=> Glycine [cytosol] + Na+ [cytosol] | several | - | NC_009089_1_1752 or NC_009089_1_2362 or NC_009089_1_2511 | -
Succinyl-CoA:glycine C-succinyl-transferase(decarboxylating) | H+ + Glycine + Succinyl-CoA => CO2 + 5-Aminolevulinate + CoA | cytosol | 2.3.1.37 | - | -
sulfide-dependent adenosine diphosphate thiazole synthase | NAD + Glycine + H2S => 3 H2O + H+ + Nicotinamide + 2-carboxylate-4-methyl-5-beta-(ethyl adenosine 5-diphosphate) thiazole | cytosol | 2.4.2.59 | - | -
nicotinamide riboside kinase | ATP + D-Ribose + Nicotinamide => H2O + ADP + Nicotinamide ribonucleotide | cytosol | - | - | -
RXNQT-4301 | H2O + 2-carboxylate-4-methyl-5-beta-(ethyl adenosine 5-diphosphate) thiazole => H+ + CO2 + AMP + 4-Methyl-5--2-phosphoethyl-thiazole | cytosol | - | - | -
Inorganic phosphate transporter | Phosphate [extracellular space] + 2 H+ [extracellular space] <=> Phosphate [cytosol] + 2 H+ [cytosol] | several | 2.A.20.-.- | NC_009089_1_3408 | -
N-Acetyl-D-glucosamine transport via PEP:Pyr PTS | Phosphoenolpyruvate [cytosol] + N-Acetyl-D-glucosamine [extracellular space] => Pyruvate [cytosol] + N-Acetyl-D-glucosamine 6-phosphate [cytosol] | several | - | NC_009089_1_1374 or NC_009089_1_2602 or NC_009089_1_2760 or NC_009089_1_3142 or NC_009089_1_3200 | -
N-Acetyl-D-glucosamine 1-phosphate 1,6-phosphomutase | N-Acetyl-D-glucosamine 6-phosphate <=> N-Acetyl-D-glucosamine1-phosphate | cytosol | 5.4.2.3 | - | -
N-acetylneuraminate proton symport | H+ [extracellular space] + Neu5Ac [extracellular space] <=> H+ [cytosol] + Neu5Ac [cytosol] | several | - | NC_009089_1_2325 | -
acetate reversible transport via proton symport | H+ [extracellular space] + Acetate [extracellular space] <=> H+ [cytosol] + Acetate [cytosol] | several | 2.A.1.13.- | NC_009089_1_2496 | -
Na+/Acetate symport (periplasm) | Na+ [extracellular space] + Acetate [extracellular space] <=> Acetate [cytosol] + Na+ [cytosol] | several | - | NC_009089_1_2496 | -
cellobiose transport via PEP:Pyr PTS | Phosphoenolpyruvate [cytosol] + CELB [extracellular space] => Pyruvate [cytosol] + cellobiose 6-phoshate [cytosol] | several | - | NC_009089_1_147 or NC_009089_1_2981 or NC_009089_1_3237 or NC_009089_1_3239 or NC_009089_1_400 or NC_009089_1_831 | -
iron (II) transport via ABC system | H2O [cytosol] + ATP [cytosol] + Fe2+ [extracellular space] => Phosphate [cytosol] + H+ [cytosol] + ADP [cytosol] + Fe2+ [cytosol] | several | - | NC_009089_1_1168 or NC_009089_1_2194 or NC_009089_1_2974 or NC_009089_1_327 or NC_009089_1_3532 or NC_009089_1_3543 or NC_009089_1_3657 or NC_009089_1_3660 | -
protoheme ferro-lyase (protoporphyrin-forming) | Fe2+ + Protoporphyrin <=> 2 H+ + Heme | cytosol | 4.99.1.1 | - | -
heme-transporting ATPase | H2O [cytosol] + ATP [cytosol] + Heme [cytosol] => Phosphate [cytosol] + H+ [cytosol] + ADP [cytosol] + Heme [extracellular space] | several | 3.6.3.41 | - | -
Heme transport via ABC system | H2O [cytosol] + ATP [cytosol] + Heme [extracellular space] => Phosphate [cytosol] + H+ [cytosol] + ADP [cytosol] + Heme [cytosol] | several | - | - | -
S-Adenosyl-L-methionine:uroporphyrin-III C-methyltransferase | Fe2+ + Sirohydrochlorin => 2 H+ + Siroheme | cytosol | 4.99.1.4 | - | -
Transport of Fe2+ | H+ [extracellular space] + Fe2+ [extracellular space] <=> H+ [cytosol] + Fe2+ [cytosol] | several | - | - | -
D-fructose transport via PEP:Pyr PTS | Phosphoenolpyruvate [cytosol] + D-Fructose [extracellular space] => Pyruvate [cytosol] + D-fructose-1-phosphate [cytosol] | several | - | NC_009089_1_219 or NC_009089_1_2355 or NC_009089_1_2851 or NC_009089_1_3126 or NC_009089_1_3186 or NC_009089_1_3197 or NC_009089_1_3227 or NC_009089_1_3237 or NC_009089_1_3246 or NC_009089_1_3249 or NC_009089_1_831 | -
D-glucosamine transport via PEP:Pyr PTS | Phosphoenolpyruvate [cytosol] + GLUM [extracellular space] => Pyruvate [cytosol] + D-Glucosamine phosphate [cytosol] | several | - | NC_009089_1_1374 or NC_009089_1_2602 or NC_009089_1_2760 or NC_009089_1_3142 or NC_009089_1_3200 or NC_009089_1_3227 or NC_009089_1_3237 or NC_009089_1_3249 or NC_009089_1_3398 or NC_009089_1_831 | -
potassium irreversible transport via proton symporter | H+ [cytosol] + K+ [extracellular space] <=> H+ [extracellular space] + K+ [cytosol] | several | 2.A.37.-.- | NC_009089_1_2762 or NC_009089_1_3751 | -
maltose transport via PEP:Pyr PTS | Phosphoenolpyruvate [cytosol] + Maltose [extracellular space] => Pyruvate [cytosol] + maltose-6-phosphate [cytosol] | several | - | NC_009089_1_1374 or NC_009089_1_2760 | -
D-mannose transport via PEP:Pyr PTS | Phosphoenolpyruvate [cytosol] + D-Mannose [extracellular space] => Pyruvate [cytosol] + D-mannose-6-phosphate [cytosol] | several | - | NC_009089_1_3186 or NC_009089_1_3227 or NC_009089_1_3237 or NC_009089_1_3249 or NC_009089_1_831 | -
mannitol transport via PEP:Pyr PTS | Phosphoenolpyruvate [cytosol] + D-Mannitol [extracellular space] => Pyruvate [cytosol] + D-mannitol-1-phosphate [cytosol] | several | - | NC_009089_1_2422 | -
Na(+)-transporting ATPase | H2O [cytosol] + ATP [cytosol] + Na+ [cytosol] => Phosphate [cytosol] + H+ [cytosol] + ADP [cytosol] + Na+ [extracellular space] | several | 3.6.3.7, 7.2.2.1, 7.2.2.3 | NC_009089_1_1689 or NC_009089_1_1889 or NC_009089_1_24 or NC_009089_1_2595 or NC_009089_1_3066 or NC_009089_1_3068 or NC_009089_1_3073 or NC_009089_1_3498 or NC_009089_1_3502 or NC_009089_1_3596 or NC_009089_1_3598 | -
propionate transp or t in via proton symp or t | H+ [extracellular space] + Propionate [extracellular space] <=> H+ [cytosol] + Propionate [cytosol] | several | 2.A.20.-.- | NC_009089_1_2773 or NC_009089_1_817 | -
Na+/Propionate symporter (periplasm) | Na+ [extracellular space] + Propionate [extracellular space] <=> Propionate [cytosol] + Na+ [cytosol] | several | - | NC_009089_1_2773 or NC_009089_1_817 | -
riboflavin transport in via proton symport | H+ [extracellular space] + Riboflavin [extracellular space] => H+ [cytosol] + Riboflavin [cytosol] | several | - | NC_009089_1_2097 or NC_009089_1_3421 | -
L-rhamnose transport via proton symport | H+ [extracellular space] + L-Rhamnose [extracellular space] <=> H+ [cytosol] + L-Rhamnose [cytosol] | several | - | NC_009089_1_2763 or NC_009089_1_2764 or NC_009089_1_871 | -
salicin transport via PEP:Pyr PTS | Phosphoenolpyruvate [cytosol] + Salicin [extracellular space] => Pyruvate [cytosol] + Salicin-6P [cytosol] | several | - | NC_009089_1_3237 or NC_009089_1_3239 or NC_009089_1_400 or NC_009089_1_831 | -
sucrose transport via PEP:Pyr PTS | Phosphoenolpyruvate [cytosol] + Sucrose [extracellular space] => Pyruvate [cytosol] + 6-Phosphosucrose [cytosol] | several | - | NC_009089_1_3237 or NC_009089_1_3239 or NC_009089_1_482 or NC_009089_1_831 | -
L-tryptophan transport in via proton symport | H+ [extracellular space] + L-Tryptophan [extracellular space] <=> H+ [cytosol] + L-Tryptophan [cytosol] | several | 2.A.3.1.- | - | -
2-dehydro-3-deoxy-D-gluconate transport via proton symport, reversible | H+ [extracellular space] + 2-keto-3-deoxygluconate [extracellular space] <=> H+ [cytosol] + 2-keto-3-deoxygluconate [cytosol] | several | - | - | -
ATP:2-dehydro-3-deoxy-D-gluconate 6-phosphotransferase | ATP + 2-keto-3-deoxygluconate => H+ + ADP + 2-Keto-3-deoxy-6-phosphogluconate | cytosol | 2.7.1.178, 2.7.1.45 | - | -
Butyrate transport via proton symport, reversible | H+ [extracellular space] + Butyrate [extracellular space] <=> H+ [cytosol] + Butyrate [cytosol] | several | - | NC_009089_1_2773 or NC_009089_1_817 | -
Adonitol transport in via proton symport | H+ [extracellular space] + Ribitol [extracellular space] <=> H+ [cytosol] + Ribitol [cytosol] | several | - | NC_009089_1_507 | -
Ribitol:NAD+ 2-oxidoreductase | NAD + Ribitol <=> H+ + NADH + D-Ribulose | cytosol | 1.1.1.56 | - | -
ATP:D-ribulose 5-phosphotransferase | ATP + D-Ribulose => H+ + ADP + D-Ribulose5-phosphate | cytosol | 2.7.1.16 | - | -
D-ribose-5-phosphate aldose-ketose-isomerase | ribose-5-phosphate <=> D-Ribulose5-phosphate | cytosol | 5.3.1.6 | - | -
L-fucose transport via proton symport | H+ [extracellular space] + L-Fucose [extracellular space] <=> H+ [cytosol] + L-Fucose [cytosol] | several | - | NC_009089_1_1635 or NC_009089_1_315 or NC_009089_1_3398 | -
L-alanine transport via ABC system (periplasm) | H2O [cytosol] + ATP [cytosol] + L-Alanine [extracellular space] => Phosphate [cytosol] + H+ [cytosol] + ADP [cytosol] + L-Alanine [cytosol] | several | 3.6.3.22 | NC_009089_1_1839 or NC_009089_1_2257 or NC_009089_1_768 | -
Chloride/proton antiport | H+ [cytosol] + 2 Cl- [extracellular space] <=> H+ [extracellular space] + 2 Cl- [cytosol] | several | - | - | -
D-lactate transport via proton symport (periplasm) | H+ [extracellular space] + D-Lactate [extracellular space] <=> H+ [cytosol] + D-Lactate [cytosol] | several | - | NC_009089_1_2829 or NC_009089_1_462 | -
transport of d-lactate [extraorganism-cytosol](secondary symport) | H+ [extracellular space] + D-Lactate [periplasm] <=> H+ [cytosol] + D-Lactate [cytosol] | several | - | NC_009089_1_2829 or NC_009089_1_462 | -
Fructose transport via PEP:Pyr PTS (f6p generating) (periplasm) | Phosphoenolpyruvate [cytosol] + D-Fructose [extracellular space] => Pyruvate [cytosol] + D-fructose-6-phosphate [cytosol] | several | - | NC_009089_1_219 or NC_009089_1_2355 or NC_009089_1_2851 or NC_009089_1_3126 or NC_009089_1_3186 or NC_009089_1_3197 or NC_009089_1_3227 or NC_009089_1_3237 or NC_009089_1_3246 or NC_009089_1_3249 or NC_009089_1_831 | -
D-Fructose 6-phosphate:D-glyceraldehyde-3-phosphate glycolaldehyde transferase | D-fructose-6-phosphate + Glyceraldehyde3-phosphate <=> D-Xylulose5-phosphate + D-Erythrose4-phosphate | cytosol | 2.2.1.1 | - | -
Sedoheptulose-7-phosphate:D-glyceraldehyde-3-phosphate glycolaldehyde transferase | Glyceraldehyde3-phosphate + Sedoheptulose7-phosphate <=> D-Xylulose5-phosphate + alpha-D-Ribose 5-phosphate | cytosol | 2.2.1.1 | - | -
Mercury (Hg+2) ABC transporter (periplasm) | H2O [cytosol] + ATP [cytosol] + Hg2+ [cytosol] => Phosphate [cytosol] + H+ [cytosol] + ADP [cytosol] + Hg2+ [extracellular space] | several | - | NC_009089_1_2194 or NC_009089_1_327 | -
K(+)-importing ATPase | H2O [cytosol] + ATP [cytosol] + K+ [extracellular space] => Phosphate [cytosol] + H+ [cytosol] + ADP [cytosol] + K+ [cytosol] | several | 3.6.3.10, 3.6.3.12, 7.2.2.d | NC_009089_1_1640 or NC_009089_1_1641 or NC_009089_1_1689 or NC_009089_1_1889 or NC_009089_1_2194 or NC_009089_1_2595 or NC_009089_1_2930 or NC_009089_1_3498 or NC_009089_1_3502 | -
maltotetraose transport via ABC system (periplasm) | H2O [cytosol] + ATP [cytosol] + Maltotetraose [extracellular space] => Phosphate [cytosol] + H+ [cytosol] + ADP [cytosol] + Maltotetraose [cytosol] | several | 3.6.3.18, 7.5.2.1 | NC_009089_1_1050 or NC_009089_1_2549 or NC_009089_1_3543 or NC_009089_1_3660 | -
Mg2+-importing ATPase | H2O [cytosol] + ATP [cytosol] + Mg [extracellular space] => Phosphate [cytosol] + H+ [cytosol] + ADP [cytosol] + Mg [cytosol] | several | 3.6.3.2, 7.2.2.m | NC_009089_1_1689 or NC_009089_1_1889 or NC_009089_1_2595 or NC_009089_1_2930 or NC_009089_1_3498 or NC_009089_1_3502 | -
D-sorbitol transport via PEP:Pyr PTS (periplasm) | Phosphoenolpyruvate [cytosol] + Sorbitol [extracellular space] => Pyruvate [cytosol] + Sorbitol 6-phosphate [cytosol] | several | - | NC_009089_1_2506 or NC_009089_1_780 | -
maltose transport in via proton symport | Maltose [extracellular space] + H+ [extracellular space] <=> H+ [cytosol] + Maltose [cytosol] | several | - | NC_009089_1_1050 or NC_009089_1_2549 or NC_009089_1_3543 or NC_009089_1_3657 or NC_009089_1_3660 | -
Lead (Pb+2) ABC transporter | H2O [cytosol] + ATP [cytosol] + Pb [cytosol] => Phosphate [cytosol] + H+ [cytosol] + ADP [cytosol] + Pb [extracellular space] | several | - | NC_009089_1_2194 or NC_009089_1_327 or NC_009089_1_605 | -
H+/K+ gastric/non-gastric P-ATPase and ABC ATPase | H2O [cytosol] + ATP [cytosol] + K+ [extracellular space] => Phosphate [cytosol] + ADP [cytosol] + H+ [extracellular space] + K+ [cytosol] | several | - | NC_009089_1_1640 or NC_009089_1_1641 or NC_009089_1_1689 or NC_009089_1_1889 or NC_009089_1_2194 or NC_009089_1_2595 or NC_009089_1_2930 or NC_009089_1_3498 or NC_009089_1_3502 | -
Na+/K+-exchanging ATPase | H2O [cytosol] + ATP [cytosol] + Na+ [cytosol] + K+ [extracellular space] => Phosphate [cytosol] + H+ [cytosol] + ADP [cytosol] + Na+ [extracellular space] + K+ [cytosol] | several | - | NC_009089_1_1640 or NC_009089_1_1641 or NC_009089_1_1689 or NC_009089_1_1889 or NC_009089_1_2194 or NC_009089_1_2595 or NC_009089_1_2930 or NC_009089_1_3498 or NC_009089_1_3502 | -
potassium sodium antiporter | Na+ [extracellular space] + K+ [cytosol] <=> Na+ [cytosol] + K+ [extracellular space] | several | - | NC_009089_1_2762 or NC_009089_1_3751 | -
L-arabinose transport via ABC system | H2O [cytosol] + ATP [cytosol] + D-Arabinose [extracellular space] => Phosphate [cytosol] + H+ [cytosol] + ADP [cytosol] + D-Arabinose [cytosol] | several | - | NC_009089_1_1635 or NC_009089_1_2549 or NC_009089_1_315 or NC_009089_1_3660 | -
CoA transporter | CoA [extracellular space] <=> CoA [cytosol] | several | - | - | -
ATP phosphohydrolase (polar-amino-acid-importing) | H2O [cytosol] + ATP [cytosol] + Glycine [extracellular space] => Phosphate [cytosol] + H+ [cytosol] + ADP [cytosol] + Glycine [cytosol] | several | 3.6.3.21 | NC_009089_1_3335 or NC_009089_1_916 | -
Lactose transport via PEP:Pyr PTS | Phosphoenolpyruvate [cytosol] + LACT [extracellular space] => Pyruvate [cytosol] + Lactose-6-phosphate [cytosol] | several | - | - | -
ATP phosphohydrolase (polar-amino-acid-importing) | H2O [cytosol] + ATP [cytosol] + L-Serine [extracellular space] => Phosphate [cytosol] + H+ [cytosol] + ADP [cytosol] + L-Serine [cytosol] | several | 3.6.3.21 | NC_009089_1_1839 or NC_009089_1_2257 or NC_009089_1_768 | -
rxn11140 | H2O [cytosol] + ATP [cytosol] + Maltodextrin [extracellular space] => Phosphate [cytosol] + H+ [cytosol] + ADP [cytosol] + Maltodextrin [cytosol] | several | - | NC_009089_1_1050 or NC_009089_1_2549 or NC_009089_1_3543 | -
transport of lactate [extraorganism-cytosol](secondary symport) | H+ [extracellular space] + L-Lactate [periplasm] <=> H+ [cytosol] + L-Lactate [cytosol] | several | - | NC_009089_1_2829 or NC_009089_1_462 | -
L-lactate reversible transport via proton symport | H+ [extracellular space] + L-Lactate [extracellular space] <=> H+ [cytosol] + L-Lactate [cytosol] | several | - | NC_009089_1_2829 or NC_009089_1_462 | -
L-lactate transport out via proton antiport | L-Lactate [cytosol] + H+ [extracellular space] => H+ [cytosol] + L-Lactate [extracellular space] | several | - | NC_009089_1_2829 or NC_009089_1_462 | -
transport of benzoate [periplasm-cytosol](secondary symport) irreversible | H+ [extracellular space] + Benzoate [extracellular space] <=> H+ [cytosol] + Benzoate [cytosol] | several | - | NC_009089_1_2033 | -
transport of l-tyrosine [extraorganism-cytosol](secondary symport) | H+ [extracellular space] + L-Tyrosine [periplasm] <=> H+ [cytosol] + L-Tyrosine [cytosol] | several | - | NC_009089_1_2829 or NC_009089_1_462 | -
TYRt6 | H+ [extracellular space] + L-Tyrosine [extracellular space] <=> H+ [cytosol] + L-Tyrosine [cytosol] | several | 2.A.3.1.- | NC_009089_1_2829 or NC_009089_1_462 | -
L-tyrosine transport in via proton antiport (vacuolar) | L-Tyrosine [cytosol] + H+ [extracellular space] => H+ [cytosol] + L-Tyrosine [extracellular space] | several | - | NC_009089_1_2829 or NC_009089_1_462 | -
NADH-Ubiquinone Oxidoreductase (Na+ translocating) | H+ [cytosol] + NADH [cytosol] + 2 Na+ [cytosol] + Ubiquinone-8 [cytosol] => NAD [cytosol] + 2 Na+ [extracellular space] + Ubiquinol-8 [cytosol] | several | - | NC_009089_1_1295 or NC_009089_1_1296 or NC_009089_1_1461 or NC_009089_1_1707 or NC_009089_1_1752 or NC_009089_1_2116 or NC_009089_1_2511 or NC_009089_1_2762 or NC_009089_1_2829 or NC_009089_1_3408 or NC_009089_1_3483 or NC_009089_1_462 or NC_009089_1_671 or NC_009089_1_711 | -
4-Aminobutyrate transport via ABC system | H2O [cytosol] + ATP [cytosol] + GABA [extracellular space] => Phosphate [cytosol] + H+ [cytosol] + ADP [cytosol] + GABA [cytosol] | several | - | NC_009089_1_3660 | -
Proline-specific permease | H+ [extracellular space] + GABA [extracellular space] <=> H+ [cytosol] + GABA [cytosol] | several | - | - | -
D-mannose transport via ABC system | H2O [cytosol] + ATP [cytosol] + D-Mannose [extracellular space] => Phosphate [cytosol] + H+ [cytosol] + ADP [cytosol] + D-Mannose [cytosol] | several | - | NC_009089_1_2549 or NC_009089_1_3657 or NC_009089_1_3660 | -
D-mannitol transport via ABC system | H2O [cytosol] + ATP [cytosol] + D-Mannitol [extracellular space] => Phosphate [cytosol] + H+ [cytosol] + ADP [cytosol] + D-Mannitol [cytosol] | several | - | NC_009089_1_1050 or NC_009089_1_2549 | -
Deoxycholate transporter | H+ [cytosol] + Deoxycholate [cytosol] <=> H+ [extracellular space] + Deoxycholate [extracellular space] | several | - | NC_009089_1_2496 | -
folate ABC transporter | H2O [cytosol] + ATP [cytosol] + Folate [extracellular space] => Phosphate [cytosol] + H+ [cytosol] + ADP [cytosol] + Folate [cytosol] | several | - | NC_009089_1_109 or NC_009089_1_110 or NC_009089_1_111 | -
H2Ot5 | H2O [extracellular space] <=> H2O [cytosol] | several | - | - | -
Ammonia transport via diffusion | NH3 [extracellular space] <=> NH3 [cytosol] | several | - | - | -
CO2 transporter via diffusion | CO2 [extracellular space] <=> CO2 [cytosol] | several | - | - | -
O2 transport via diffusion | O2 [extracellular space] <=> O2 [cytosol] | several | - | - | -
5-Methylthio-D-ribose transport in/out via proton symport | H+ [extracellular space] + 5-Methylthio-D-ribose [extracellular space] <=> H+ [cytosol] + 5-Methylthio-D-ribose [cytosol] | several | - | - | -
Methylthioadenosine methylthioribohydrolase | H2O + 5-Methylthioadenosine <=> Adenine + 5-Methylthio-D-ribose | cytosol | 3.2.2.9 | - | -
S-Adenosyl-L-homocysteine homocysteinylribohydrolase | H2O + S-Adenosyl-homocysteine <=> Adenine + S-Ribosylhomocysteine | cytosol | 3.2.2.9 | - | -
Urea transport via facilitate diffusion | Urea [extracellular space] <=> Urea [cytosol] | several | - | - | -
(R)-Propane-1,2-diol transport via diffusion (extracellular to periplasm) | (R)-1,2-Propanediol [cytosol] <=> (R)-1,2-Propanediol [extracellular space] | several | - | - | -
(S)-Propane-1,2-diol transport via diffusion (extracellular to periplasm) | 1,2-Propanediol [cytosol] <=> 1,2-Propanediol [extracellular space] | several | - | - | -
Cyanide transport via diffusion (extracellular to periplasm) | HCN [cytosol] <=> HCN [extracellular space] | several | - | - | -
Dimethyl sulfoxide transport via diffusion (extracellular to periplasm) | DMSO [cytosol] <=> DMSO [extracellular space] | several | - | - | -
Dimethyl sulfide transport via diffusion (extracellular to periplasm) | Methyl sulfide [cytosol] <=> Methyl sulfide [extracellular space] | several | - | - | -
ethanol transport via diffusion (extracellular to periplasm) | Ethanol [cytosol] <=> Ethanol [extracellular space] | several | - | - | -
formaldehyde transport via diffusion (extracellular to periplasm) | Formaldehyde [cytosol] <=> Formaldehyde [extracellular space] | several | - | - | -
Glyceraldehyde transport via diffusion (extracellular to periplasm) | D-Glyceraldehyde [cytosol] <=> D-Glyceraldehyde [extracellular space] | several | - | - | -
hydrogen peroxide transport via diffusion (external) | H2O2 [cytosol] <=> H2O2 [extracellular space] | several | - | - | -
hydrogen transport via diffusion (extracellular to periplasm) | H2 [cytosol] <=> H2 [extracellular space] | several | - | - | -
Indole transport via diffusion (extracellular to periplasm) | indol [cytosol] <=> indol [extracellular space] | several | - | - | -
molybdate transport via diffusion (extracellular to periplasm) | Molybdate [cytosol] <=> Molybdate [extracellular space] | several | - | - | -
nitrious oxide transport via diffusion (extracellular to periplasm) | Nitrous oxide [cytosol] <=> Nitrous oxide [extracellular space] | several | - | - | -
nitric oxide transport via diffusion (extracellular to periplasm) | NO [cytosol] <=> NO [extracellular space] | several | - | - | -
propanal transport via diffusion (extracellular to periplasm) | Propanal [cytosol] <=> Propanal [extracellular space] | several | - | - | -
Trimethylamine N-oxide transport via diffusion (extracellular to periplasm) | (CH3)3NO [cytosol] <=> (CH3)3NO [extracellular space] | several | - | - | -
Methanethiol Transport | MTTL [extracellular space] <=> MTTL [cytosol] | several | - | - | -
Methane Transport | Methane [extracellular space] <=> Methane [cytosol] | several | - | - | -
CO transporter via diffusion | H+ [extracellular space] + CO [cytosol] <=> H+ [cytosol] + CO [extracellular space] | several | - | - | -
Methanol diffusion | Methanol [extracellular space] <=> Methanol [cytosol] | several | - | - | -
Nitrogen exchange, diffusion | N2 [extracellular space] <=> N2 [cytosol] | several | - | - | -
Ex16 | hn [extracellular space] <=> hn [cytosol] | several | - | - | -
TrnRxn_cpd03662 | n-Butanol [cytosol] <=> n-Butanol [extracellular space] | several | - | - | -
Acetone diffusion | Acetone [cytosol] <=> Acetone [extracellular space] | several | - | - | -
rxn90023_c0 | 1,3-Propanediol [cytosol] <=> 1,3-Propanediol [extracellular space] | several | - | - | -
skatole diffusion | Skatole [extracellular space] <=> Skatole [cytosol] | several | - | - | -
Indole-3-Propionate transport | H+ [cytosol] + 3-(1H-indol-3-yl)propanoate [cytosol] <=> H+ [extracellular space] + 3-(1H-indol-3-yl)propanoate [extracellular space] | several | - | - | -